# De Novo Triacylglycerol Biosynthesis TG(16:0/18:3(6Z,9Z,12Z)/18:3(9Z,12Z,15Z)) (SMP0017990, PW018865)

Organism: Homo sapiens
Category: Metabolite Pathway / Metabolic

## Summary
A triglyceride (TG, triacylglycerol, TAG, or triacylglyceride) is an ester derived from glycerol and three fatty acids. Triglycerides are the main constituents of body fat in humans and other animals, as well as vegetable fat. They are also present in the blood to enable the bidirectional transference of adipose fat and blood glucose from the liver, and are a major component of human skin oils. (Wikipedia) De novo biosynthesis of triglycerides is also known as the phosphatidic acid pathway, and it is mainly associated with the liver and adipose tissue. All membrane-localized enzymes are coloured dark green in the image. First, dihydroxyacetone phosphate (or glycerone phosphate) from glycolysis is used by the cytosolic enzyme glycerol-3-phosphate dehydrogenase [NAD(+)] to synthesize sn-glycerol 3-phosphate. Second, the mitochondrial outer membrane enzyme glycerol-3-phosphate acyltransferase esterifies an acyl-group to the sn-1 position of sn-glycerol 3-phosphate to form 1-acyl-sn-glycerol 3-phosphate (lysophosphatidic acid or LPA). The next three steps are localized to the endoplasmic reticulum membrane. The enzyme 1-acyl-sn-glycerol-3-phosphate acyltransferase converts LPA into phosphatidic acid (1,2-diacyl-sn-glycerol 3-phosphate) by esterifying an acyl-group to the sn-2 position of the glycerol backbone. Next, magnesium-dependent phosphatidate phosphatase catalyzes the conversion of phosphatidic acid into diacylglycerol. Last, the enzyme diacylglycerol O-acyltransferase synthesizes triacylglycerol from diacylglycerol and a fatty acyl-CoA.

## Proteins
Glycerol-3-phosphate acyltransferase 1, mitochondrial (GPAM, Q9HCL2); Glycerol-3-phosphate dehydrogenase [NAD(+)], cytoplasmic (GPD1, P21695); 1-acyl-sn-glycerol-3-phosphate acyltransferase alpha (AGPAT1, Q99943); Diacylglycerol O-acyltransferase 1 (DGAT1, O75907); Phosphatidate phosphatase LPIN1 (LPIN1, Q14693)

## Metabolites
Coenzyme A; DG(16:0/18:3(6Z,9Z,12Z)/0:0); Dihydroxyacetone phosphate; Glycerol 3-phosphate; Hydrogen Ion; LPA(16:0/0:0); NAD; NADH; PA(16:0/18:3(6Z,9Z,12Z)); Palmityl-CoA; Phosphate; TG(16:0/18:3(6Z,9Z,12Z)/18:3(9Z,12Z,15Z)); Water; alpha-Linolenoyl-CoA; gamma-Linolenoyl-CoA

## Reactions and transport
1. NADH + Dihydroxyacetone phosphate + Hydrogen Ion => NAD + Glycerol 3-phosphate; catalysed by Glycerol-3-phosphate dehydrogenase [NAD(+)], cytoplasmic (GPD1)
2. Palmityl-CoA + Glycerol 3-phosphate => Coenzyme A + LPA(16:0/0:0); catalysed by Glycerol-3-phosphate acyltransferase 1, mitochondrial (GPAM)
3. LPA(16:0/0:0) + gamma-Linolenoyl-CoA => Coenzyme A + PA(16:0/18:3(6Z,9Z,12Z)); catalysed by 1-acyl-sn-glycerol-3-phosphate acyltransferase alpha (AGPAT1)
4. PA(16:0/18:3(6Z,9Z,12Z)) + Water => DG(16:0/18:3(6Z,9Z,12Z)/0:0) + Phosphate; catalysed by Phosphatidate phosphatase LPIN1 (LPIN1)
5. DG(16:0/18:3(6Z,9Z,12Z)/0:0) + alpha-Linolenoyl-CoA => Coenzyme A + TG(16:0/18:3(6Z,9Z,12Z)/18:3(9Z,12Z,15Z)); catalysed by Diacylglycerol O-acyltransferase 1 (DGAT1)

## Linked pathways
Glycolysis via Dihydroxyacetone phosphate

## References
PMID 18238778, PMID 21873652, PMID 16214399, PMID 8944226, PMID 24549054, PMID 7772607, PMID 14702039, PMID 17974005